# Glycerophospholipid metabolism - Paenibacillus sp. RUD330
KEGG pathway prud00564
Organism: Paenibacillus sp. RUD330 (Prokaryotes > Bacteria > Bacilli > Paenibacillus)
Derived from the reference map by orthology, which does not show that the pathway is active here.
Only part of this genome's gene assignments is listed here.
Class: Metabolism > Lipid metabolism

[Reactions]
* Phosphatidylserine => Phosphatidylethanolamine. Phosphatidylserine <=> Phosphatidylethanolamine + CO2 (R02055, EC 4.1.1.65). Catalysed by phosphatidylserine decarboxylase: psd (CIC07_24720).
* sn-Glycero-3-phosphocholine => sn-Glycerol 3-phosphate + Choline. sn-Glycero-3-phosphocholine + H2O <=> Choline + sn-Glycerol 3-phosphate (R01030, EC 3.1.4.46). Catalysed by glycerophosphoryl diester phosphodiesterase: CIC07_01075, CIC07_22860.
* sn-Glycerol 3-phosphate <=> Glycerone phosphate. sn-Glycerol 3-phosphate + NAD+ <=> Glycerone phosphate + NADH + H+ (R00842, EC 1.1.1.94). Catalysed by glycerol-3-phosphate dehydrogenase (NAD(P)+): CIC07_02500.
* sn-Glycerol 3-phosphate <=> Glycerone phosphate. sn-Glycerol 3-phosphate + NADP+ <=> Glycerone phosphate + NADPH + H+ (R00844, EC 1.1.1.94). Catalysed by glycerol-3-phosphate dehydrogenase (NAD(P)+): CIC07_02500.
* sn-Glycero-3-phosphoethanolamine => Ethanolamine + sn-Glycerol 3-phosphate. sn-Glycero-3-phosphoethanolamine + H2O <=> Ethanolamine + sn-Glycerol 3-phosphate (R01470, EC 3.1.4.46). Catalysed by glycerophosphoryl diester phosphodiesterase: CIC07_01075, CIC07_22860.
* CDP-diacylglycerol => Phosphatidylglycerophosphate. CDP-diacylglycerol + sn-Glycerol 3-phosphate <=> CMP + Phosphatidylglycerophosphate (R01801, EC 2.7.8.5). Catalysed by CDP-diacylglycerol---glycerol-3-phosphate 3-phosphatidyltransferase: pgsA (CIC07_05495).
* Phosphatidylglycerophosphate => Phosphatidylglycerol. Phosphatidylglycerophosphate + H2O <=> Phosphatidylglycerol + Orthophosphate (R02029, EC 3.1.3.27). Catalysed by phosphatidylglycerophosphatase: CIC07_08065.

[Modules complete in this genome]
* Phosphatidylethanolamine (PE) biosynthesis, PA => PS => PE (M00093)
